# Cardiolipin Biosynthesis CL(a-13:0/a-15:0/i-12:0/a-21:0) (SMP0044079, PW044983)

Organism: Homo sapiens
Category: Disease

## Reactions and transport
1. NADH + Dihydroxyacetone phosphate + Hydrogen Ion => NAD + Glycerol 3-phosphate; catalyst: Glycerol-3-phosphate dehydrogenase [NAD(+)], cytoplasmic (GPD1)
2. Anteisotridecanoyl-CoA + Glycerol 3-phosphate => Coenzyme A + LPA(a-13:0/0:0); catalyst: Glycerol-3-phosphate acyltransferase 1, mitochondrial (GPAM)
3. Anteisopentadecanoyl-CoA + LPA(a-13:0/0:0) => Coenzyme A + PA(a-13:0/a-15:0); catalyst: 1-acyl-sn-glycerol-3-phosphate acyltransferase epsilon (AGPAT5)
4. Cytidine triphosphate + PA(a-13:0/a-15:0) => CDP-DG(a-13:0/a-15:0) + Pyrophosphate; catalyst: Phosphatidate cytidylyltransferase 2 (CDS2); EC 2.7.7.41
5. CDP-DG(a-13:0/a-15:0) + Glycerol 3-phosphate => Cytidine monophosphate + PGP(a-13:0/a-15:0); catalyst: CDP-diacylglycerol--glycerol-3-phosphate 3-phosphatidyltransferase, mitochondrial (PGS1); EC 2.7.8.5
6. Water + PGP(a-13:0/a-15:0) => PG(a-13:0/a-15:0) + Phosphate; catalyst: Phosphatidylglycerophosphatase and protein-tyrosine phosphatase 1 (PTPMT1)
7. PG(a-13:0/a-15:0) + CDP-DG(i-12:0/a-21:0) => Cytidine monophosphate + CL(a-13:0/a-15:0/i-12:0/a-21:0); catalyst: Cardiolipin synthase (CRLS1)

## Linked pathways
Glycolysis via Dihydroxyacetone phosphate

## Proteins
Phosphatidate cytidylyltransferase 2 (CDS2, O95674); Cardiolipin synthase (CRLS1, Q9UJA2); CDP-diacylglycerol--glycerol-3-phosphate 3-phosphatidyltransferase, mitochondrial (PGS1, Q32NB8); Glycerol-3-phosphate acyltransferase 1, mitochondrial (GPAM, Q9HCL2); Glycerol-3-phosphate dehydrogenase [NAD(+)], cytoplasmic (GPD1, P21695); Phosphatidylglycerophosphatase and protein-tyrosine phosphatase 1 (PTPMT1, Q8WUK0); 1-acyl-sn-glycerol-3-phosphate acyltransferase epsilon (AGPAT5, Q9NUQ2)

## Metabolites
Anteisopentadecanoyl-CoA; Anteisotridecanoyl-CoA; CDP-DG(a-13:0/a-15:0); CDP-DG(i-12:0/a-21:0); CL(a-13:0/a-15:0/i-12:0/a-21:0); Coenzyme A; Cytidine monophosphate; Cytidine triphosphate; Dihydroxyacetone phosphate; Glycerol 3-phosphate; Hydrogen Ion; LPA(a-13:0/0:0); NAD; NADH; PA(a-13:0/a-15:0); PG(a-13:0/a-15:0); PGP(a-13:0/a-15:0); Phosphate; Pyrophosphate; Water

## Summary
Cardiolipin (CL) is an important component of the inner mitochondrial membrane where it constitutes about 20% of the total lipid composition. It is essential for the optimal function of numerous enzymes that are involved in mitochondrial energy metabolism. (Wikipedia) Cardiolipin biosynthesis occurs mainly in the mitochondria, but there also exists an alternative synthesis route for CDP-diacylglycerol that takes place in the endoplasmic reticulum. This second route may supplement this pathway. All membrane-localized enzymes are coloured dark green in the image. First, dihydroxyacetone phosphate (or glycerone phosphate) from glycolysis is used by the cytosolic enzyme glycerol-3-phosphate dehydrogenase [NAD(+)] to synthesize sn-glycerol 3-phosphate. Second, the mitochondrial outer membrane enzyme glycerol-3-phosphate acyltransferase esterifies an acyl-group to the sn-1 position of sn-glycerol 3-phosphate to form 1-acyl-sn-glycerol 3-phosphate (lysophosphatidic acid or LPA). Third, the enzyme 1-acyl-sn-glycerol-3-phosphate acyltransferase converts LPA into phosphatidic acid (PA or 1,2-diacyl-sn-glycerol 3-phosphate) by esterifying an acyl-group to the sn-2 position of the glycerol backbone. PA is then transferred to the inner mitochondrial membrane to continue cardiolipin synthesis. Fourth, magnesium-dependent phosphatidate cytidylyltransferase catalyzes the conversion of PA into CDP-diacylglycerol. Fifth, CDP-diacylglycerol--glycerol-3-phosphate 3-phosphatidyltransferase synthesizes phosphatidylglycerophosphate (PGP). Sixth, phosphatidylglycerophosphatase and protein-tyrosine phosphatase dephosphorylates PGP to form phosphatidylglycerol (PG). Last, cardiolipin synthase catalyzes the synthesis of cardiolipin by transferring a phosphatidyl group from a second CDP-diacylglycerol to PG. It requires a divalent metal cation cofactor. Newly synthesized cardiolipins undergo remodeling, a process carried out by the enzyme tafazzin. A mutated tafazzin gene disrupts this post-synthetic remodeling and causes Barth syndrome (BTHS), an X-linked human disease (PMID: 16973164). BTHS patients seem to lack acyl specificity and consequently, many potential cardiolipin species can exist (PMID: 16226238).

## References
PMID 16678169, PMID 21173190, PMID 22409430, PMID 18238778, PMID 16460752, PMID 24549054, PMID 7772607, PMID 14702039, PMID 17974005